alkane biosynthesis II in Blautia producta
Subsystem of YL58 (AGStecher/OMM12-Resource), a genome-scale metabolic model of Blautia producta. It holds 33 reactions.

- ATP + CoA + Butyrate => PPi + H+ + AMP + Butyryl-CoA in the cytosol. Butanoate:CoA ligase (AMP-forming) (EC 6.2.1.3), no gene assigned.
- ATP + CoA + Palmitate => PPi + H+ + AMP + Palmitoyl-CoA in the cytosol. Palmitate:CoA ligase (AMP-forming) (EC 6.2.1.3), no gene assigned.
- ATP + CoA + fa1 => PPi + AMP + fa1coa in the cytosol. FACOAL140(ISO) (EC 6.2.1.3), no gene assigned.
- ATP + CoA + fa4 => PPi + AMP + fa4coa in the cytosol. FACOAL150(anteiso) (EC 6.2.1.3), no gene assigned.
- ATP + CoA + fa3 => PPi + AMP + fa3coa in the cytosol. FACOAL150(ISO) (EC 6.2.1.3), no gene assigned.
- ATP + CoA + fa6 => PPi + AMP + fa6coa in the cytosol. FACOAL160(ISO) (EC 6.2.1.3), no gene assigned.
- ATP + CoA + fa12 => PPi + AMP + fa12coa in the cytosol. FACOAL170(anteiso) (EC 6.2.1.3), no gene assigned.
- ATP + CoA + fa11 => PPi + AMP + fa11coa in the cytosol. FACOAL170(ISO) (EC 6.2.1.3), no gene assigned.
- ATP + CoA + Myristic acid => PPi + H+ + AMP + Myristoyl-CoA in the cytosol. acyl-coenzyme A ligase (EC 6.2.1.3), no gene assigned.
- ATP [cytosol] + CoA [cytosol] + H+ [extracellular space] + Decanoate [extracellular space] => PPi [cytosol] + 2 H+ [cytosol] + AMP [cytosol] + Decanoyl-CoA [cytosol]. fatty-acid-CoA ligase (decanoate transport via vectoral Co-A coupling) (EC 6.2.1.3), no gene assigned.
- ATP [cytosol] + CoA [cytosol] + H+ [extracellular space] + ddca [extracellular space] => PPi [cytosol] + 2 H+ [cytosol] + AMP [cytosol] + Lauroyl-CoA [cytosol]. fatty-acid-CoA ligase (dodecanoate transport via vectoral Co-A coupling) (EC 6.2.1.3), no gene assigned.
- ATP [cytosol] + CoA [cytosol] + H+ [extracellular space] + Myristic acid [extracellular space] => PPi [cytosol] + 2 H+ [cytosol] + AMP [cytosol] + Myristoyl-CoA [cytosol]. fatty-acid-CoA ligase (tetradecanoate transport via vectoral Co-A coupling) (EC 6.2.1.3), no gene assigned.
- ATP [cytosol] + CoA [cytosol] + H+ [extracellular space] + tetradecenoate [extracellular space] => PPi [cytosol] + H+ [cytosol] + AMP [cytosol] + Tetradecenoyl-CoA [cytosol]. fatty-acid-CoA ligase (tetradecenoate transport via vectoral Co-A coupling) (EC 6.2.1.3), no gene assigned.
- ATP [cytosol] + CoA [cytosol] + H+ [extracellular space] + Palmitate [extracellular space] => PPi [cytosol] + 2 H+ [cytosol] + AMP [cytosol] + Palmitoyl-CoA [cytosol]. fatty-acid-CoA ligase (hexadecanoate transport via vectoral Co-A coupling) (EC 6.2.1.3), no gene assigned.
- ATP [cytosol] + CoA [cytosol] + H+ [extracellular space] + hexadecenoate [extracellular space] => PPi [cytosol] + H+ [cytosol] + AMP [cytosol] + Hexadecenoyl-CoA [cytosol]. fatty-acid-CoA ligase (hexadecenoate transport via vectoral Co-A coupling) (EC 6.2.1.3), no gene assigned.
- ATP [cytosol] + CoA [cytosol] + H+ [extracellular space] + ocdca [extracellular space] => PPi [cytosol] + 2 H+ [cytosol] + AMP [cytosol] + strcoa [cytosol]. fatty-acid-CoA ligase (octadecanoate transport via vectoral Co-A coupling) (EC 6.2.1.3), no gene assigned.
- ATP [cytosol] + CoA [cytosol] + H+ [extracellular space] + octadecenoate [extracellular space] => PPi [cytosol] + H+ [cytosol] + AMP [cytosol] + Octadecenoyl-CoA [cytosol]. fatty-acid-CoA ligase (octadecenoate transport via vectoral Co-A coupling) (EC 6.2.1.3), no gene assigned.
- ATP [cytosol] + CoA [cytosol] + H+ [extracellular space] + Hexanoate [extracellular space] => PPi [cytosol] + 2 H+ [cytosol] + AMP [cytosol] + Hexanoyl-CoA [cytosol]. fatty-acid-CoA ligase (hexanoate transport via vectoral Co-A coupling) (EC 6.2.1.3), no gene assigned.
- ATP [cytosol] + CoA [cytosol] + H+ [extracellular space] + octanoate [extracellular space] => PPi [cytosol] + 2 H+ [cytosol] + AMP [cytosol] + Octanoyl-CoA [cytosol]. fatty-acid-CoA ligase (octanoate transport via vectoral Co-A coupling) (EC 6.2.1.3), no gene assigned.
- ATP + CoA + octanoate => PPi + H+ + AMP + Octanoyl-CoA in the cytosol. octanoyl-CoA ligase (EC 6.2.1.3), no gene assigned.
- ATP + CoA + octadecynoate => PPi + AMP + Octadecynoyl-CoA in the cytosol. fatty-acid--CoA ligase (octadecynoate) (EC 6.2.1.3), no gene assigned.
- ATP + CoA + ocdca => PPi + H+ + AMP + strcoa in the cytosol. acyl-coenzyme A ligase (EC 6.2.1.3), no gene assigned.
- ATP + CoA + ddca => PPi + H+ + AMP + Lauroyl-CoA in the cytosol. acyl-coenzyme A ligase (EC 6.2.1.3), no gene assigned.
- ATP + CoA + Decanoate => PPi + H+ + AMP + Decanoyl-CoA in the cytosol. fatty-acid--CoA ligase (decanoate), peroxisomal (EC 6.2.1.3), no gene assigned.
- ATP + CoA + Fatty acid (Iso-C16:1) <=> PPi + H+ + AMP + Iso-C16:1 CoA in the cytosol. fatty-acid--CoA ligase (Iso-C16:1) (EC 6.2.1.3), no gene assigned.
- ATP + CoA + Fatty acid (Anteiso-C17:1) <=> PPi + H+ + AMP + Anteiso-C17:1 CoA in the cytosol. fatty-acid--CoA ligase (anteiso-C17:1) (EC 6.2.1.3), no gene assigned.
- ATP + CoA + Fatty acid (Iso-C17:1) <=> PPi + H+ + AMP + Iso-C17:1 CoA in the cytosol. fatty-acid--CoA ligase (Iso-C17:1) (EC 6.2.1.3), no gene assigned.
- ATP + CoA + fa1 => PPi + AMP + Iso-C14:0 CoA in the cytosol. fatty-acid--CoA ligase (Iso-C14:0) (EC 6.2.1.3), no gene assigned.
- ATP + CoA + fa4 => PPi + AMP + Anteiso-C15:0 CoA in the cytosol. fatty-acid--CoA ligase (anteiso-C15:0) (EC 6.2.1.3), no gene assigned.
- ATP + CoA + fa3 => PPi + AMP + Iso-C15:0 CoA in the cytosol. fatty-acid--CoA ligase (Iso-C15:0) (EC 6.2.1.3), no gene assigned.
- ATP + CoA + fa6 => PPi + AMP + Iso-C16:0 CoA in the cytosol. fatty-acid--CoA ligase (Iso-C16:0) (EC 6.2.1.3), no gene assigned.
- ATP + CoA + fa11 => PPi + AMP + Iso-C17:0 CoA in the cytosol. fatty-acid--CoA ligase (Iso-C17:0) (EC 6.2.1.3), no gene assigned.
- ATP + CoA + Oleate => PPi + H+ + AMP + cis-octadec-9-enoyl-coa in the cytosol. acyl coa transferase (c18:1(c9)) (EC 6.2.1.3), no gene assigned.